Fructose and mannose metabolism in an organism or community that the file does not name
Subsystem of Cherry (AsaLap/PlantGEMs), a genome-scale metabolic model of an organism or community that the file does not name. It holds 15 reactions and 50 genes.

reaction | equation | compartment | EC | gene rule | PMID
pfkB-type carbohydrate kinase family protein | ATP_c + D-Fructose → ADP_c + beta-D-Fructose 6-phosphate | cytosol | 2.7.1.1, 2.7.1.4 | mRNA:000178F_QUIVER_OBJg0425611 or mRNA:PAV02_REGINAg0132571 or mRNA:PAV08_REGINAg0359551 or mRNA:PAV02_REGINAg0113661 or mRNA:PAV03_REGINAg0162401 or mRNA:PAV01_REGINAg0054341 or mRNA:PAV07_REGINAg0352201 or mRNA:PAV03_REGINAg0162401 or mRNA:PAV02_REGINAg0132571 or mRNA:PAV02_REGINAg0113661 or mRNA:000178F_QUIVER_OBJg0425611 or mRNA:PAV08_REGINAg0359551 or mRNA:SCA_202g0407601 or mRNA:PAV01_REGINAg0054341 or mRNA:PAV07_REGINAg0352201 or mRNA:PAV04_REGINAg0221751 or mRNA:000178F_QUIVER_OBJg0425611 or mRNA:PAV02_REGINAg0132571 or mRNA:PAV08_REGINAg0359551 or mRNA:PAV02_REGINAg0113661 or mRNA:PAV03_REGINAg0162401 or mRNA:000178F_QUIVER_OBJg0425611 or mRNA:PAV08_REGINAg0359551 or mRNA:PAV02_REGINAg0132571 or mRNA:PAV02_REGINAg0113661 or mRNA:PAV03_REGINAg0162401 or mRNA:PAV08_REGINAg0359551 or mRNA:000178F_QUIVER_OBJg0425611 or mRNA:PAV02_REGINAg0132571 or mRNA:PAV03_REGINAg0162401 or mRNA:PAV02_REGINAg0113661 or mRNA:SCA_202g0407601 or mRNA:PAV07_REGINAg0352201 or mRNA:PAV01_REGINAg0054341 or mRNA:PAV04_REGINAg0221751 or mRNA:PAV06_REGINAg0294701 or mRNA:PAV06_REGINAg0294251 or mRNA:PAV02_REGINAg0132571 or mRNA:PAV02_REGINAg0113661 or mRNA:PAV03_REGINAg0162401 or mRNA:PAV08_REGINAg0359551 or mRNA:000178F_QUIVER_OBJg0425611 | -
phosphomannose isomerase, putative (DIN9) | D-Mannose 6-phosphate ⇌ beta-D-Fructose 6-phosphate | cytosol | 5.3.1.8 | mRNA:PAV03_REGINAg0161631 or mRNA:PAV01_REGINAg0047381 or mRNA:PAV03_REGINAg0161631 or mRNA:PAV01_REGINAg0047381 | -
F2KP (FRUCTOSE-2,6-BISPHOSPHATASE), fructose-2,6-bisphosphate 2-phosphatase | ATP_c + beta-D-Fructose 6-phosphate → ADP_c + beta-D-Fructose 2,6-bisphosphate | cytosol | 2.7.1.105, 3.1.3.46 | mRNA:PAV06_REGINAg0269441 | -
F2KP (FRUCTOSE-2,6-BISPHOSPHATASE), fructose-2,6-bisphosphate 2-phosphatase | beta-D-Fructose 2,6-bisphosphate + H2O_c → beta-D-Fructose 6-phosphate + Orthophosphate_c | cytosol | 2.7.1.105, 3.1.3.46 | mRNA:PAV06_REGINAg0269441 | -
GDP-mannose pyrophosphorylase (GMP1) | D-Mannose 1-phosphate + GDP ⇌ GDP-mannose + Orthophosphate_c | cytosol | 2.7.7.22 | mRNA:PAV02_REGINAg0126491 or mRNA:PAV02_REGINAg0126491 | -
xyloglucan fucosyltransferase, putative (FUT7) | GDP-mannose → Mannan + GDP | cytosol | 2.4.1.- | mRNA:PAV06_REGINAg0264001 or mRNA:PAV02_REGINAg0084261 or mRNA:PAV04_REGINAg0225721 or mRNA:PAV04_REGINAg0205821 or mRNA:PAV01_REGINAg0043081 or mRNA:PAV05_REGINAg0256111 or mRNA:PAV04_REGINAg0208411 or mRNA:PAV01_REGINAg0081301 or mRNA:PAV01_REGINAg0079321 or mRNA:PAV04_REGINAg0219171 or mRNA:PAV05_REGINAg0228151 or mRNA:PAV01_REGINAg0043081 or mRNA:PAV05_REGINAg0256111 or mRNA:PAV04_REGINAg0225721 or mRNA:PAV06_REGINAg0264001 or mRNA:PAV02_REGINAg0084261 or mRNA:PAV04_REGINAg0205821 or mRNA:PAV01_REGINAg0043081 or mRNA:PAV05_REGINAg0256111 or mRNA:PAV01_REGINAg0043081 or mRNA:PAV02_REGINAg0127971 or mRNA:PAV02_REGINAg0107921 or mRNA:PAV08_REGINAg0392951 or mRNA:PAV02_REGINAg0113631 or mRNA:PAV04_REGINAg0184111 or mRNA:PAV08_REGINAg0392951 or mRNA:PAV02_REGINAg0113631 or mRNA:PAV04_REGINAg0184111 or mRNA:PAV06_REGINAg0302881 or mRNA:PAV06_REGINAg0300481 or mRNA:PAV01_REGINAg0012881 or mRNA:PAV08_REGINAg0388631 or mRNA:PAV01_REGINAg0080211 | -
GDP-D-mannose-4,6-dehydratase (MUR1) | GDP-mannose → GDP-4-dehydro-6-deoxy-D-mannose + H2O_c | cytosol | 4.2.1.47 | mRNA:PAV07_REGINAg0345211 or mRNA:PAV07_REGINAg0345211 | -
GDP-4-keto-6-deoxy-D-mannose-3,5-epimerase-4-reductase, putative | GDP-4-dehydro-6-deoxy-D-mannose + NADPH + H+_c → GDP-L-fucose + NADP+ | cytosol | 1.1.1.271 | mRNA:PAV01_REGINAg0013461 or mRNA:PAV01_REGINAg0013461 | -
xyloglucan fucosyltransferase, putative (FUT7) | GDP-mannose → GDP | cytosol | 2.4.1.- | mRNA:PAV06_REGINAg0264001 or mRNA:PAV02_REGINAg0084261 or mRNA:PAV04_REGINAg0225721 or mRNA:PAV04_REGINAg0205821 or mRNA:PAV01_REGINAg0043081 or mRNA:PAV05_REGINAg0256111 or mRNA:PAV04_REGINAg0208411 or mRNA:PAV01_REGINAg0081301 or mRNA:PAV01_REGINAg0079321 or mRNA:PAV04_REGINAg0219171 or mRNA:PAV05_REGINAg0228151 or mRNA:PAV01_REGINAg0043081 or mRNA:PAV05_REGINAg0256111 or mRNA:PAV04_REGINAg0225721 or mRNA:PAV06_REGINAg0264001 or mRNA:PAV02_REGINAg0084261 or mRNA:PAV04_REGINAg0205821 or mRNA:PAV01_REGINAg0043081 or mRNA:PAV05_REGINAg0256111 or mRNA:PAV01_REGINAg0043081 or mRNA:PAV02_REGINAg0127971 or mRNA:PAV02_REGINAg0107921 or mRNA:PAV08_REGINAg0392951 or mRNA:PAV02_REGINAg0113631 or mRNA:PAV04_REGINAg0184111 or mRNA:PAV08_REGINAg0392951 or mRNA:PAV02_REGINAg0113631 or mRNA:PAV04_REGINAg0184111 or mRNA:PAV06_REGINAg0302881 or mRNA:PAV06_REGINAg0300481 or mRNA:PAV01_REGINAg0012881 or mRNA:PAV08_REGINAg0388631 or mRNA:PAV01_REGINAg0080211 | -
fructose-bisphosphate aldolase, putative | beta-D-Fructose 1,6-bisphosphate ⇌ Glycerone phosphate_c + (2R)-2-Hydroxy-3-(phosphonooxy)-propanal_c | cytosol | 4.1.2.13 | mRNA:PAV01_REGINAg0047991 or mRNA:PAV07_REGINAg0345061 or mRNA:PAV08_REGINAg0375571 or mRNA:PAV08_REGINAg0375401 or mRNA:PAV07_REGINAg0338481 or mRNA:PAV07_REGINAg0338491 or mRNA:PAV06_REGINAg0279271 or mRNA:000216F_QUIVER_OBJg0427901 or mRNA:PAV07_REGINAg0345061 or mRNA:PAV08_REGINAg0375571 or mRNA:PAV08_REGINAg0375401 or mRNA:PAV01_REGINAg0047991 or mRNA:PAV07_REGINAg0338491 or mRNA:PAV07_REGINAg0338481 or mRNA:PAV06_REGINAg0279271 or mRNA:000216F_QUIVER_OBJg0427901 or mRNA:PAV01_REGINAg0047991 or mRNA:PAV07_REGINAg0345061 or mRNA:PAV08_REGINAg0375571 or mRNA:PAV08_REGINAg0375401 or mRNA:000216F_QUIVER_OBJg0427901 or mRNA:PAV07_REGINAg0338481 or mRNA:PAV07_REGINAg0338491 or mRNA:PAV06_REGINAg0279271 or mRNA:PAV01_REGINAg0047991 or mRNA:PAV07_REGINAg0345061 or mRNA:PAV08_REGINAg0375571 or mRNA:PAV08_REGINAg0375401 or mRNA:000216F_QUIVER_OBJg0427901 or mRNA:PAV07_REGINAg0338481 or mRNA:PAV07_REGINAg0338491 or mRNA:PAV06_REGINAg0279271 or mRNA:PAV01_REGINAg0047991 or mRNA:PAV07_REGINAg0345061 or mRNA:PAV08_REGINAg0375571 or mRNA:PAV08_REGINAg0375401 or mRNA:PAV08_REGINAg0375571 or mRNA:PAV07_REGINAg0345061 or mRNA:PAV08_REGINAg0375401 or mRNA:PAV01_REGINAg0047991 | -
triosephosphate isomerase, chloroplast, putative | (2R)-2-Hydroxy-3-(phosphonooxy)-propanal_c ⇌ Glycerone phosphate_c | cytosol | 5.3.1.1 | mRNA:PAV08_REGINAg0387251 or mRNA:PAV02_REGINAg0125781 or mRNA:PAV06_REGINAg0272591 or mRNA:PAV02_REGINAg0125781 or mRNA:PAV06_REGINAg0272591 or mRNA:PAV08_REGINAg0387251 | -
fructose-bisphosphate aldolase, putative | D-Fructose 1-phosphate ⇌ Glycerone phosphate_c + D-Glyceraldehyde | cytosol | 4.1.2.13 | mRNA:PAV01_REGINAg0047991 or mRNA:PAV07_REGINAg0345061 or mRNA:PAV08_REGINAg0375571 or mRNA:PAV08_REGINAg0375401 or mRNA:PAV07_REGINAg0338481 or mRNA:PAV07_REGINAg0338491 or mRNA:PAV06_REGINAg0279271 or mRNA:000216F_QUIVER_OBJg0427901 or mRNA:PAV07_REGINAg0345061 or mRNA:PAV08_REGINAg0375571 or mRNA:PAV08_REGINAg0375401 or mRNA:PAV01_REGINAg0047991 or mRNA:PAV07_REGINAg0338491 or mRNA:PAV07_REGINAg0338481 or mRNA:PAV06_REGINAg0279271 or mRNA:000216F_QUIVER_OBJg0427901 or mRNA:PAV01_REGINAg0047991 or mRNA:PAV07_REGINAg0345061 or mRNA:PAV08_REGINAg0375571 or mRNA:PAV08_REGINAg0375401 or mRNA:000216F_QUIVER_OBJg0427901 or mRNA:PAV07_REGINAg0338481 or mRNA:PAV07_REGINAg0338491 or mRNA:PAV06_REGINAg0279271 or mRNA:PAV01_REGINAg0047991 or mRNA:PAV07_REGINAg0345061 or mRNA:PAV08_REGINAg0375571 or mRNA:PAV08_REGINAg0375401 or mRNA:000216F_QUIVER_OBJg0427901 or mRNA:PAV07_REGINAg0338481 or mRNA:PAV07_REGINAg0338491 or mRNA:PAV06_REGINAg0279271 or mRNA:PAV01_REGINAg0047991 or mRNA:PAV07_REGINAg0345061 or mRNA:PAV08_REGINAg0375571 or mRNA:PAV08_REGINAg0375401 or mRNA:PAV08_REGINAg0375571 or mRNA:PAV07_REGINAg0345061 or mRNA:PAV08_REGINAg0375401 or mRNA:PAV01_REGINAg0047991 | -
fructose-bisphosphate aldolase, putative | beta-D-Fructose 1,6-bisphosphate ⇌ Glycerone phosphate_p + (2R)-2-Hydroxy-3-(phosphonooxy)-propanal_p | compartment p | 4.1.2.13 | mRNA:PAV01_REGINAg0047991 or mRNA:PAV07_REGINAg0345061 or mRNA:PAV08_REGINAg0375571 or mRNA:PAV08_REGINAg0375401 or mRNA:PAV07_REGINAg0338481 or mRNA:PAV07_REGINAg0338491 or mRNA:PAV06_REGINAg0279271 or mRNA:000216F_QUIVER_OBJg0427901 or mRNA:PAV07_REGINAg0345061 or mRNA:PAV08_REGINAg0375571 or mRNA:PAV08_REGINAg0375401 or mRNA:PAV01_REGINAg0047991 or mRNA:PAV07_REGINAg0338491 or mRNA:PAV07_REGINAg0338481 or mRNA:PAV06_REGINAg0279271 or mRNA:000216F_QUIVER_OBJg0427901 or mRNA:PAV01_REGINAg0047991 or mRNA:PAV07_REGINAg0345061 or mRNA:PAV08_REGINAg0375571 or mRNA:PAV08_REGINAg0375401 or mRNA:000216F_QUIVER_OBJg0427901 or mRNA:PAV07_REGINAg0338481 or mRNA:PAV07_REGINAg0338491 or mRNA:PAV06_REGINAg0279271 or mRNA:PAV01_REGINAg0047991 or mRNA:PAV07_REGINAg0345061 or mRNA:PAV08_REGINAg0375571 or mRNA:PAV08_REGINAg0375401 or mRNA:000216F_QUIVER_OBJg0427901 or mRNA:PAV07_REGINAg0338481 or mRNA:PAV07_REGINAg0338491 or mRNA:PAV06_REGINAg0279271 or mRNA:PAV01_REGINAg0047991 or mRNA:PAV07_REGINAg0345061 or mRNA:PAV08_REGINAg0375571 or mRNA:PAV08_REGINAg0375401 or mRNA:PAV08_REGINAg0375571 or mRNA:PAV07_REGINAg0345061 or mRNA:PAV08_REGINAg0375401 or mRNA:PAV01_REGINAg0047991 | -
triosephosphate isomerase, chloroplast, putative | (2R)-2-Hydroxy-3-(phosphonooxy)-propanal_p ⇌ Glycerone phosphate_p | compartment p | 5.3.1.1 | mRNA:PAV08_REGINAg0387251 or mRNA:PAV02_REGINAg0125781 or mRNA:PAV06_REGINAg0272591 or mRNA:PAV02_REGINAg0125781 or mRNA:PAV06_REGINAg0272591 or mRNA:PAV08_REGINAg0387251 | -
eukaryotic phosphomannomutase family protein | D-Mannose 6-phosphate ⇌ D-Mannose 1-phosphate | cytosol | 5.4.2.8 | mRNA:PAV02_REGINAg0115351 | -

Genes: mRNA:000178F_QUIVER_OBJg0425611, mRNA:PAV02_REGINAg0132571, mRNA:PAV08_REGINAg0359551, mRNA:PAV02_REGINAg0113661, mRNA:PAV03_REGINAg0162401, mRNA:PAV01_REGINAg0054341, mRNA:PAV07_REGINAg0352201, mRNA:SCA_202g0407601, mRNA:PAV04_REGINAg0221751, mRNA:PAV06_REGINAg0294701, mRNA:PAV06_REGINAg0294251, mRNA:PAV02_REGINAg0126491, mRNA:PAV06_REGINAg0264001, mRNA:PAV02_REGINAg0084261, mRNA:PAV04_REGINAg0225721, mRNA:PAV04_REGINAg0205821, mRNA:PAV01_REGINAg0043081, mRNA:PAV05_REGINAg0256111, mRNA:PAV04_REGINAg0208411, mRNA:PAV01_REGINAg0081301, mRNA:PAV01_REGINAg0079321, mRNA:PAV04_REGINAg0219171, mRNA:PAV05_REGINAg0228151, mRNA:PAV02_REGINAg0127971, mRNA:PAV02_REGINAg0107921, mRNA:PAV08_REGINAg0392951, mRNA:PAV02_REGINAg0113631, mRNA:PAV04_REGINAg0184111, mRNA:PAV06_REGINAg0302881, mRNA:PAV06_REGINAg0300481, mRNA:PAV01_REGINAg0012881, mRNA:PAV08_REGINAg0388631, mRNA:PAV01_REGINAg0080211, mRNA:PAV07_REGINAg0345211, mRNA:PAV08_REGINAg0387251, mRNA:PAV02_REGINAg0125781, mRNA:PAV06_REGINAg0272591, mRNA:PAV01_REGINAg0047991, mRNA:PAV07_REGINAg0345061, mRNA:PAV08_REGINAg0375571, mRNA:PAV08_REGINAg0375401, mRNA:PAV07_REGINAg0338481, mRNA:PAV07_REGINAg0338491, mRNA:PAV06_REGINAg0279271, mRNA:000216F_QUIVER_OBJg0427901, mRNA:PAV02_REGINAg0115351, mRNA:PAV03_REGINAg0161631, mRNA:PAV01_REGINAg0047381, mRNA:PAV01_REGINAg0013461, mRNA:PAV06_REGINAg0269441